oleate biosynthesis IV (anaerobic) in an organism or community that the file does not name
Subsystem of L_lactis_NZ9000 (DriesClose/Validation-PaRMMoSaHN), a genome-scale metabolic model of an organism or community that the file does not name. It holds 45 reactions and 6 genes.

- H+ + NADH + (2E)-Dodecenoyl-[acp] => NAD + Dodecanoyl-ACP in the cytosol. Dodecanoyl-[acyl-carrier protein]:malonyl-CoA C-acyltransferase(decarboxylating, oxoacyl- and enoyl-reducing) (EC 1.3.1.9), encoded by KDHFCO_02875 or KDHFCO_09475.
- H+ + Dodecanoyl-ACP + Malonyl-acyl-carrierprotein- => CO2 + 3-oxotetradecanoyl-acp + ACP in the cytosol. dodecanoyl-[acyl-carrier-protein]:malonyl-[acyl-carrier-protein] C-acyltransferase (decarboxylating) (EC 2.3.1.180), encoded by KDHFCO_09245 or KDHFCO_09265 or KDHFCO_09475.
- (R)-3-Hydroxybutanoyl-[acyl-carrier protein] => H2O + But-2-enoyl-[acyl-carrier protein] in the cytosol. (3R)-3-Hydroxybutanoyl-[acyl-carrier-protein] hydro-lyase (EC 4.2.1.59, 4.2.1.58, 4.2.1.60, 4.2.1.61), encoded by KDHFCO_02870 or KDHFCO_09235.
- H+ + NADH + But-2-enoyl-[acyl-carrier protein] => NAD + Butyryl-ACP in the cytosol. Butyryl-[acyl-carrier protein]:malonyl-CoA C-acyltransferase(decarboxylating, oxoacyl- and enoyl-reducing) (EC 1.3.1.9), encoded by KDHFCO_02875 or KDHFCO_09475.
- H+ + Butyryl-ACP + Malonyl-acyl-carrierprotein- => CO2 + 3-Oxohexanoyl-[acp] + ACP in the cytosol. butyryl-[acyl-carrier protein]:malonyl-[acyl-carrier-protein] C-acyltransferase (decarboxylating) (EC 2.3.1.180), encoded by KDHFCO_09245 or KDHFCO_09265 or KDHFCO_09475.
- (R)-3-Hydroxyacyl-[acyl-carrier protein] <=> H2O + But-2-enoyl-[acyl-carrier protein] in the cytosol. 3-hydroxyacyl-[acyl-carrier-protein] dehydratase (n-C4:0) (EC 4.2.1.59, 4.2.1.58, 4.2.1.60, 4.2.1.61), encoded by KDHFCO_02870 or KDHFCO_09235.
- D-3-Hydroxyhexanoyl-[acp] <=> H2O + (2E)-Hexenoyl-[acp] in the cytosol. (3R)-3-Hydroxybutanoyl-[acyl-carrier-protein] hydro-lyase (EC 4.2.1.59, 4.2.1.58, 4.2.1.60, 4.2.1.61), encoded by KDHFCO_02870 or KDHFCO_09235 or KDHFCO_09475.
- H+ + NADH + (2E)-Hexenoyl-[acp] => NAD + Hexanoyl-ACP in the cytosol. Hexanoyl-[acyl-carrier protein]:malonyl-CoA C-acyltransferase(decarboxylating, oxoacyl- and enoyl-reducing) (EC 1.3.1.9), encoded by KDHFCO_02875 or KDHFCO_09475.
- H+ + Hexanoyl-ACP + Malonyl-acyl-carrierprotein- => CO2 + 3-oxooctanoyl-acp + ACP in the cytosol. hexanoyl-[acyl-carrier protein]:malonyl-[acyl-carrier-protein] C-acyltransferase (decarboxylating) (EC 2.3.1.180), encoded by KDHFCO_09245 or KDHFCO_09265 or KDHFCO_09475.
- R-3-hydroxypalmitoyl-acyl-carrierprotein- <=> H2O + (2E)-Hexadecenoyl-[acp] in the cytosol. (3R)-3-Hydroxypalmitoyl-[acyl-carrier-protein] hydro-lyase (EC 4.2.1.59, 4.2.1.58, 4.2.1.60, 4.2.1.61), encoded by KDHFCO_02870 or KDHFCO_09235 or KDHFCO_09475.
- H+ + NADH + (2E)-Hexadecenoyl-[acp] => NAD + hexadecanoyl-acp in the cytosol. Hexadecanoyl-[acyl-carrier protein]:malonyl-CoA C-acyltransferase(decarboxylating, oxoacyl- and enoyl-reducing) (EC 1.3.1.9), encoded by KDHFCO_02875 or KDHFCO_09475.
- H+ + NADH + (2E)-Hexadecenoyl-[acp] => NAD + Palmitoyl-ACP in the cytosol. trans hexadecenoyl-[acp] reductase (EC 1.3.1.9), encoded by KDHFCO_02875.
- H+ + Malonyl-acyl-carrierprotein- + Palmitoyl-ACP => CO2 + ACP + 3-Oxooctadecanoyl-[acyl-carrier protein] in the cytosol. 3-oxoacyl-[acyl-carrier-protein] synthase (n-C18:0) (EC 2.3.1.179, 2.3.1.41), encoded by KDHFCO_09245.
- (R)-3-Hydroxydecanoyl-[acyl-carrier protein] <=> H2O + (2E)-Decenoyl-[acp] in the cytosol. (3R)-3-Hydroxybutanoyl-[acyl-carrier-protein] hydro-lyase (EC 4.2.1.59, 4.2.1.58, 4.2.1.60, 4.2.1.61), encoded by KDHFCO_02870 or KDHFCO_09235 or KDHFCO_09475.
- H+ + NADH + (2E)-Decenoyl-[acp] => NAD + Decanoyl-ACP in the cytosol. Decanoyl-[acyl-carrier protein]:malonyl-CoA C-acyltransferase(decarboxylating, oxoacyl- and enoyl-reducing) (EC 1.3.1.9), encoded by KDHFCO_02875 or KDHFCO_09475.
- H+ + Decanoyl-ACP + Malonyl-acyl-carrierprotein- => CO2 + 3-oxododecanoyl-acp + ACP in the cytosol. Decanoyl-[acyl-carrier protein]:malonyl-[acyl-carrier-protein] C-acyltransferase (decarboxylating) (EC 2.3.1.180), encoded by KDHFCO_09245 or KDHFCO_09265 or KDHFCO_09475.
- (R)-3-Hydroxyoctanoyl-[acyl-carrier protein] => H2O + (2E)-Octenoyl-[acp] in the cytosol. (3R)-3-Hydroxybutanoyl-[acyl-carrier-protein] hydro-lyase (EC 4.2.1.59, 4.2.1.58, 4.2.1.60, 4.2.1.61), encoded by KDHFCO_02870 or KDHFCO_09235 or KDHFCO_09475.
- H+ + NADH + (2E)-Octenoyl-[acp] => NAD + Octanoyl-ACP in the cytosol. Octanoyl-[acyl-carrier protein]:malonyl-CoA C-acyltransferase(decarboxylating, oxoacyl- and enoyl-reducing) (EC 1.3.1.9), encoded by KDHFCO_02875 or KDHFCO_09475.
- H+ + Octanoyl-ACP + Malonyl-acyl-carrierprotein- => CO2 + 3-oxodecanoyl-acp + ACP in the cytosol. Octanoyl-[acyl-carrier protein]:malonyl-[acyl-carrier-protein] C-acyltransferase (decarboxylating) (EC 2.3.1.180), encoded by KDHFCO_09245 or KDHFCO_09265 or KDHFCO_09475.
- HMA <=> H2O + (2E)-Tetradecenoyl-[acp] in the cytosol. (3R)-3-Hydroxypalmitoyl-[acyl-carrier-protein] hydro-lyase (EC 4.2.1.59, 4.2.1.58, 4.2.1.60, 4.2.1.61), encoded by KDHFCO_02870 or KDHFCO_09235 or KDHFCO_09475.
- H+ + NADH + (2E)-Tetradecenoyl-[acp] => NAD + Myristoyl-ACP in the cytosol. Tetradecanoyl-[acyl-carrier protein]:malonyl-CoA C-acyltransferase(decarboxylating, oxoacyl- and enoyl-reducing) (EC 1.3.1.9), encoded by KDHFCO_02875 or KDHFCO_09475.
- H+ + Myristoyl-ACP + Malonyl-acyl-carrierprotein- => CO2 + 3-oxohexadecanoyl-acp + ACP in the cytosol. Tetradecanoyl-[acyl-carrier protein]:malonyl-[acyl-carrier-protein] C-acyltransferase (decarboxylating) (EC 2.3.1.180), encoded by KDHFCO_09245 or KDHFCO_09265 or KDHFCO_09475.
- H+ + NADH + trans-2,3-Dehydroacyl-[acyl-carrier protein] => NAD + Acyl-[acyl-carrier protein] in the cytosol. acyl-[acyl-carrier-protein]:NAD+ oxidoreductase (EC 1.3.1.9), encoded by KDHFCO_02875.
- R-3-hydroxypalmitoyl-acyl-carrierprotein- <=> H2O + 2-Hexadecenoyl-[acyl-carrier protein] in the cytosol. (3R)-3-Hydroxypalmitoyl-[acyl-carrier protein] hydro-lyase (EC 4.2.1.59, 4.2.1.58, 4.2.1.60, 4.2.1.61), encoded by KDHFCO_02870 or KDHFCO_09235.
- H+ + NADH + (2E)-Octadecenoyl-[acp] => NAD + Stearoyl-[acyl-carrier protein] in the cytosol. rxn07579 (EC 1.3.1.9), encoded by KDHFCO_02875.
- (R)-3-hydroxy-cis-dodec-5-enoyl-[acyl-carrier protein] => H2O + trans-3-cis-5-dodecenoyl-[acyl-carrier protein] in the cytosol. 3-hydroxyacyl-[acyl-carrier-protein] dehydratase (n-C12:1) (EC 4.2.1.59, 4.2.1.58, 4.2.1.60, 4.2.1.61), encoded by KDHFCO_02870 or KDHFCO_09235.
- H+ + NADH + trans-3-cis-5-dodecenoyl-[acyl-carrier protein] <=> NAD + cis-dodec-5-enoyl-[acyl-carrier protein] in the cytosol. enoyl-[acyl-carrier-protein] reductase (NADH) (n-C12:1) (EC 1.3.1.9), encoded by KDHFCO_02875.
- H+ + Malonyl-acyl-carrierprotein- + cis-dodec-5-enoyl-[acyl-carrier protein] => CO2 + ACP + 3-oxo-cis-myristol-7-eoyl-[acyl-carrier protein] in the cytosol. 3-oxoacyl-[acyl-carrier-protein] synthase (n-C14:1) (EC 2.3.1.179, 2.3.1.41), encoded by KDHFCO_09245.
- (R)-3-hydroxy-cis-myristol-7-eoyl-[acyl-carrier protein] => H2O + trans-3-cis-7-myristoleoyl-[acyl-carrier protein] in the cytosol. 3-hydroxyacyl-[acyl-carrier-protein] dehydratase (n-C14:1) (EC 4.2.1.59, 4.2.1.58, 4.2.1.60, 4.2.1.61), encoded by KDHFCO_02870 or KDHFCO_09235.
- H+ + NADH + trans-3-cis-7-myristoleoyl-[acyl-carrier protein] <=> NAD + Tetradecenoyl-ACP in the cytosol. enoyl-[acyl-carrier-protein] reductase (NADH) (n-C14:1) (EC 1.3.1.9), encoded by KDHFCO_02875.
- H+ + Malonyl-acyl-carrierprotein- + Tetradecenoyl-ACP => CO2 + ACP + 3-oxo-cis-palm-9-eoyl-[acyl-carrier protein] in the cytosol. 3-oxoacyl-[acyl-carrier-protein] synthase (n-C16:1) (EC 2.3.1.179, 2.3.1.41), encoded by KDHFCO_09245.
- (R)-3-hydroxy-cis-palm-9-eoyl-[acyl-carrier protein] => H2O + trans-3-cis-9-palmitoleoyl-[acyl-carrier protein] in the cytosol. 3-hydroxyacyl-[acyl-carrier-protein] dehydratase (n-C16:1) (EC 4.2.1.59, 4.2.1.58, 4.2.1.60, 4.2.1.61), encoded by KDHFCO_02870 or KDHFCO_09235.
- H+ + NADH + trans-3-cis-9-palmitoleoyl-[acyl-carrier protein] <=> NAD + Hexadecenoyl-ACP in the cytosol. enoyl-[acyl-carrier-protein] reductase (NADH) (n-C16:1) (EC 1.3.1.9), encoded by KDHFCO_02875.
- H+ + Malonyl-acyl-carrierprotein- + Hexadecenoyl-ACP => CO2 + ACP + 3-oxo-cis-vacc-11-enoyl-[acyl-carrier protein] in the cytosol. 3-oxoacyl-[acyl-carrier-protein] synthase (n-C18:1) (EC 2.3.1.179, 2.3.1.41), encoded by KDHFCO_09245.
- R-3-Hydroxyoctadecanoyl-acyl-carrierprotein- => H2O + trans-octadec-2-enoyl-[acyl-carrier protein] in the cytosol. 3-hydroxyacyl-[acyl-carrier-protein] dehydratase (n-C18:0) (EC 4.2.1.59, 4.2.1.58, 4.2.1.60, 4.2.1.61), encoded by KDHFCO_02870 or KDHFCO_09235.
- (R)-3-hydroxy-cis-vacc-11-enoyl-[acyl-carrier protein] => H2O + trans-3-cis-11-vacceoyl-[acyl-carrier protein] in the cytosol. 3-hydroxyacyl-[acyl-carrier-protein] dehydratase (n-C18:1) (EC 4.2.1.59, 4.2.1.58, 4.2.1.60, 4.2.1.61), encoded by KDHFCO_02870 or KDHFCO_09235.
- H+ + NADH + trans-3-cis-11-vacceoyl-[acyl-carrier protein] <=> NAD + Octadecenoyl-ACP in the cytosol. enoyl-[acyl-carrier-protein] reductase (NADH) (n-C18:1) (EC 1.3.1.9), encoded by KDHFCO_02875.
- H+ + Malonyl-acyl-carrierprotein- + cis-dec-3-enoyl-[acyl-carrier protein] => CO2 + ACP + 3-oxo-cis-dodec-5-enoyl-[acyl-carrier protein] in the cytosol. 3-oxoacyl-[acyl-carrier-protein] synthase (n-C12:1) (EC 2.3.1.179, 2.3.1.41), encoded by KDHFCO_09245.
- 12 H+ + 8 NADPH + 4 Malonyl-acyl-carrierprotein- + Iso-C6:0 ACP => 4 H2O + 4 CO2 + 8 NADP + 4 ACP + Iso-C14:0 ACP in the cytosol. b-ketoacyl synthetase (Iso-C14:0) (EC 2.3.1.179, 2.3.1.41), encoded by KDHFCO_09245.
- 12 H+ + 8 NADPH + 4 Malonyl-acyl-carrierprotein- + Iso-C7:0 ACP => 4 H2O + 4 CO2 + 8 NADP + 4 ACP + iso-C15:0 ACP in the cytosol. b-ketoacyl synthetase (Iso-C15:0) (EC 2.3.1.179, 2.3.1.41), encoded by KDHFCO_09245.
- 15 H+ + 10 NADPH + 5 Malonyl-acyl-carrierprotein- + Fatty Acid (n-C5:0 ACP) => 5 H2O + 5 CO2 + 10 NADP + 5 ACP + pentadecanoyl-ACP (n-C15:0ACP) in the cytosol. b-ketoacyl synthetase (C15:0) (EC 2.3.1.179, 2.3.1.41), encoded by KDHFCO_09245.
- 15 H+ + 10 NADPH + 5 Malonyl-acyl-carrierprotein- + Iso-C6:0 ACP => 5 H2O + 5 CO2 + 10 NADP + 5 ACP + Iso-C16:0 ACP in the cytosol. b-ketoacyl synthetase (Iso-C16:0) (EC 2.3.1.179, 2.3.1.41), encoded by KDHFCO_09245.
- 18 H+ + 12 NADPH + 6 Malonyl-acyl-carrierprotein- + Fatty Acid (n-C5:0 ACP) => 6 H2O + 6 CO2 + 12 NADP + 6 ACP + heptadecanoyl-ACP (n-C17:0ACP) in the cytosol. b-ketoacyl synthetase (C17:0) (EC 2.3.1.179, 2.3.1.41), encoded by KDHFCO_09245.
- H+ + Malonyl-acyl-carrierprotein- => CO2 + Acetyl-ACP in the cytosol. MALONYL-ACPDECARBOX-RXN (EC 2.3.1.179, 2.3.1.41), encoded by KDHFCO_09245.
- H+ + Malonyl-acyl-carrierprotein- + Acetyl-ACP => CO2 + Acetoacetyl-ACP + ACP in the cytosol. Acyl-[acyl-carrier-protein]:malonyl-[acyl-carrier-protein] C-acyltransferase (decarboxylating) (EC 2.3.1.180), encoded by KDHFCO_09245 or KDHFCO_09265 or KDHFCO_09475.